Pathway: Inositol phosphate metabolism - Mycobacterium sp. MS1601
KEGG pathway myw00562
Organism: Mycobacterium sp. MS1601 (Prokaryotes > Bacteria > Actinomycetota > Mycobacterium)
Projected from a reference pathway through KEGG orthologs, so not all of it need apply to this organism.
Only part of this genome's gene assignments is listed here.
Class: Metabolism > Carbohydrate metabolism

## Reactions
* 1D-myo-Inositol 3-phosphate => myo-Inositol. 1D-myo-Inositol 3-phosphate + H2O <=> myo-Inositol + Orthophosphate (R01187, EC 3.1.3.25). Catalysed by myo-inositol-1(or 4)-monophosphatase: BVC93_27940, BVC93_29605.
* Inositol 1-phosphate => myo-Inositol. Inositol 1-phosphate + H2O <=> myo-Inositol + Orthophosphate (R01185, EC 3.1.3.25). Catalysed by myo-inositol-1(or 4)-monophosphatase: BVC93_27940, BVC93_29605.
* myo-Inositol <=> 2,4,6/3,5-Pentahydroxycyclohexanone. myo-Inositol + NAD+ <=> 2,4,6/3,5-Pentahydroxycyclohexanone + NADH + H+ (R01183, EC 1.1.1.18). Catalysed by myo-inositol 2-dehydrogenase / D-chiro-inositol 1-dehydrogenase: BVC93_20755, BVC93_20825.
* 3-Oxopropanoate => Acetyl-CoA. 3-Oxopropanoate + CoA + NAD+ <=> Acetyl-CoA + CO2 + NADH + H+ (R00705, EC 1.2.1.18, 1.2.1.27). Catalysed by malonate-semialdehyde dehydrogenase (acetylating) / methylmalonate-semialdehyde dehydrogenase: BVC93_03875, BVC93_20005, BVC93_32365.
* 3-Oxopropanoate => Acetyl-CoA. 3-Oxopropanoate + CoA + NADP+ <=> Acetyl-CoA + CO2 + NADPH + H+ (R00706, EC 1.2.1.18). Catalysed by malonate-semialdehyde dehydrogenase (acetylating) / methylmalonate-semialdehyde dehydrogenase: BVC93_03875, BVC93_20005, BVC93_32365.
* Glycerone phosphate => D-Glyceraldehyde 3-phosphate. D-Glyceraldehyde 3-phosphate <=> Glycerone phosphate (R01015, EC 5.3.1.1). Catalysed by triosephosphate isomerase (TIM): BVC93_28510.
* myo-Inositol 4-phosphate => myo-Inositol. myo-Inositol 4-phosphate + H2O <=> myo-Inositol + Orthophosphate (R01186, EC 3.1.3.25). Catalysed by myo-inositol-1(or 4)-monophosphatase: BVC93_27940, BVC93_29605.
* D-Glucose 6-phosphate <=> 1D-myo-Inositol 3-phosphate (R07324, EC 5.5.1.4). Catalysed by myo-inositol-1-phosphate synthase: BVC93_12265.
* 1D-chiro-Inositol <=> 1-Keto-D-chiro-inositol. 1D-chiro-Inositol + NAD+ <=> 1-Keto-D-chiro-inositol + NADH + H+ (R09951, EC 1.1.1.369). Catalysed by myo-inositol 2-dehydrogenase / D-chiro-inositol 1-dehydrogenase: BVC93_20755, BVC93_20825.
